Cardiolipin Biosynthesis CL(10:0/18:1(11Z)/18:1(11Z)/22:0) (PW005695)

Organism: Saccharomyces cerevisiae S288C
Source: YMDB

Reactions of these enzymes among the pathway's metabolites:
1. PA(10:0/18:1(11Z)) + Hydrogen Ion + Cytidine triphosphate => Pyrophosphate + CDP-DG(10:0/18:1(11Z)); enzyme: Phosphatidate cytidylyltransferase (CDS1), Phosphatidate cytidylyltransferase, mitochondrial (TAM41)
2. CDP-DG(10:0/18:1(11Z)) + Glycerol 3-phosphate => PGP(16:0/16:0) + Hydrogen Ion + Cytidine monophosphate; enzyme: CDP-diacylglycerol--glycerol-3-phosphate 3-phosphatidyltransferase (PGS1)
3. PGP(16:0/16:0) + water => phosphate + PG(16:0/16:0); enzyme: Phosphatidylglycerophosphatase GEP4, mitochondrial (GEP4)
4. PG(16:0/16:0) + CDP-DG(18:1(11Z)/22:0) => Cytidine monophosphate + Hydrogen Ion + CL(10:0/18:1(11Z)/18:1(11Z)/22:0); enzyme: Cardiolipin synthase (CRD1)
5. CL(10:0/18:1(11Z)/18:1(11Z)/22:0) => 1-MLCL(0:0/16:0/16:0/16:0); enzyme: Cld1p (N1P9W4)
6. 2-MLCL(16:0/16:0/16:0/0:0) => CL(10:0/18:1(11Z)/18:1(11Z)/22:0); enzyme: Taz1p (N1NWI7)

Proteins:
Probable 1-acyl-sn-glycerol-3-phosphate acyltransferase (SLC1, YDL052C, P33333); Glycerol-3-phosphate O-acyltransferase 1 (GPT1, YBL011W, P32784); Glycerol-3-phosphate O-acyltransferase 2 (GPT2, YKR067W, P36148); Lysophospholipid acyltransferase (ALE1, YOR175C, Q08548); CDP-diacylglycerol--glycerol-3-phosphate 3-phosphatidyltransferase (PGS1, YCL004W, P25578); Phosphatidate cytidylyltransferase (CDS1, YBR029C, P38221); Cardiolipin synthase (CRD1, YDL142C, Q07560); Lipase 5 (TGL5, YOR081C, Q12043); Lipase 4 (TGL4, YKR089C, P36165); Phosphatidylglycerophosphatase GEP4, mitochondrial (GEP4, YHR100C, P38812); Taz1p (N1NWI7); Cld1p (N1P9W4); Mitochondrial distribution and morphology protein 35 (MDM35, YKL053C-A, O60200); Mitochondrial distribution and morphology protein 10 (MDM10, YAL010C, P18409); Maintenance of mitochondrial morphology protein 1 (MMM1, YLL006W, P41800); Mitochondrial distribution and morphology protein 34 (MDM34, YGL219C, P53083); Phosphatidate cytidylyltransferase, mitochondrial (TAM41, YGR046W, P53230); Protein UPS1, mitochondrial (UPS1, YLR193C, Q05776); Lysophosphatidic acid:oleoyl-CoA acyltransferase 1 (LOA1, YPR139C, Q06508); Mitochondrial distribution and morphology protein 12 (MDM12, YOL009C, Q92328)

Metabolites:
Coenzyme A; Glycerol 3-phosphate; Pyrophosphate; LPA(16:0/0:0); Cytidine triphosphate; Palmityl-CoA; Dihydroxyacetone phosphate; Cytidine monophosphate; NADPH; NADP; hexadec-2-enoyl-CoA; palmitoyl-CoA; hydron; water; phosphate; PA(16:0/16:1(9Z)); CL(10:0/18:1(11Z)/18:1(11Z)/22:0); 1-MLCL(0:0/16:0/16:0/16:0); 2-MLCL(16:0/16:0/16:0/0:0); CDP-DG(10:0/18:1(11Z)); CDP-DG(18:1(11Z)/22:0); PA(10:0/18:1(11Z)); PGP(16:0/16:0); PG(16:0/16:0); Glycerone phosphate